Pathway: Teichoic acid biosynthesis - Pseudomonas sp. NC02
KEGG pathway psnc00552
Organism: Pseudomonas sp. NC02 (Prokaryotes > Bacteria > other Gammaproteobacteria > Pseudomonas)
Derived from the reference map by orthology, which does not show that the pathway is active here.
Only part of this genome's gene assignments is listed here.
Class: Metabolism > Glycan biosynthesis and metabolism

Reactions
- di-trans,poly-cis-Undecaprenyl diphosphate => di-trans,poly-cis-Undecaprenyl phosphate. di-trans,poly-cis-Undecaprenyl diphosphate + H2O <=> di-trans,poly-cis-Undecaprenyl phosphate + Orthophosphate (R05627, EC 3.6.1.27). Catalysed by undecaprenyl-diphosphatase: C0058_12760, C0058_17155.
- UDP-N-acetyl-alpha-D-glucosamine => UDP-2-acetamido-4-dehydro-2,6-dideoxyglucose. UDP-N-acetyl-alpha-D-glucosamine <=> UDP-2-acetamido-4-dehydro-2,6-dideoxyglucose + H2O (R10266, EC 4.2.1.135). Catalysed by UDP-N-acetylglucosamine 4,6-dehydratase: C0058_09300.
